Cardiolipin Biosynthesis CL(18:0/18:2(9Z,12Z)/22:5(7Z,10Z,13Z,16Z,19Z)/20:4(5Z,8Z,11Z,14Z)) (SMP0212779)

Organism: Homo sapiens
Category: Metabolite Pathway / Metabolic

Description
Cardiolipin (CL) is an important component of the inner mitochondrial membrane where it constitutes about 20% of the total lipid composition. It is essential for the optimal function of numerous enzymes that are involved in mitochondrial energy metabolism (Wikipedia). Cardiolipin biosynthesis occurs mainly in the mitochondria, but there also exists an alternative synthesis route for CDP-diacylglycerol that takes place in the endoplasmic reticulum. This second route may supplement this pathway. All membrane-localized enzymes are coloured dark green in the image. First, dihydroxyacetone phosphate (or glycerone phosphate) from glycolysis is used by the cytosolic enzyme glycerol-3-phosphate dehydrogenase [NAD(+)] to synthesize sn-glycerol 3-phosphate. Second, the mitochondrial outer membrane enzyme glycerol-3-phosphate acyltransferase esterifies an acyl-group to the sn-1 position of sn-glycerol 3-phosphate to form 1-acyl-sn-glycerol 3-phosphate (lysophosphatidic acid or LPA). Third, the enzyme 1-acyl-sn-glycerol-3-phosphate acyltransferase converts LPA into phosphatidic acid (PA or 1,2-diacyl-sn-glycerol 3-phosphate) by esterifying an acyl-group to the sn-2 position of the glycerol backbone. PA is then transferred to the inner mitochondrial membrane to continue cardiolipin synthesis. Fourth, magnesium-dependent phosphatidate cytidylyltransferase catalyzes the conversion of PA into CDP-diacylglycerol. Fifth, CDP-diacylglycerol--glycerol-3-phosphate 3-phosphatidyltransferase synthesizes phosphatidylglycerophosphate (PGP). Sixth, phosphatidylglycerophosphatase and protein-tyrosine phosphatase dephosphorylates PGP to form phosphatidylglycerol (PG). Last, cardiolipin synthase catalyzes the synthesis of cardiolipin by transferring a phosphatidyl group from a second CDP-diacylglycerol to PG. It requires a divalent metal cation cofactor.

Proteins
Glycerol-3-phosphate dehydrogenase [NAD(+)], cytoplasmic (GPD1, P21695); 1-Acyl-sn-glycerol-3-phosphate acyltransferase epsilon (AGPAT5, Q9NUQ2); Phosphatidate cytidylyltransferase 2 (CDS2, O95674); CDP-diacylglycerol--glycerol-3-phosphate 3-phosphatidyltransferase, mitochondrial (PGS1, Q32NB8); Phosphatidylglycerophosphatase and protein-tyrosine phosphatase 1 (PTPMT1, Q8WUK0); Cardiolipin synthase (CRLS1, Q9UJA2); Glycerol-3-phosphate acyltransferase

Genes in the diagram
GPAM

Metabolites
CDP-DG(18:0/18:2(9Z,12Z)); CDP-DG(22:5(7Z,10Z,13Z,16Z,19Z)/20:4(5Z,8Z,11Z,14Z)); Coenzyme A; Cytidine monophosphate; Cytidine triphosphate; Dihydroxyacetone phosphate; Glycerol 3-phosphate; Heptadecanoyl-CoA; Hydrogen Ion; Linoleoyl-CoA; LysoPA(18:0/0:0); NAD; NADH; PA(18:0/18:2(9Z,12Z)); PG(16:0/16:0); PGP(18:0/18:2(9Z,12Z)); Phosphate; Pyrophosphate; Water

Reactions among these elements
1. Dihydroxyacetone phosphate + NADH => Glycerol 3-phosphate + NAD; enzyme: Glycerol-3-phosphate dehydrogenase [NAD(+)], cytoplasmic (GPD1)
2. LysoPA(18:0/0:0) + Linoleoyl-CoA => PA(18:0/18:2(9Z,12Z)) + Coenzyme A; enzyme: 1-Acyl-sn-glycerol-3-phosphate acyltransferase epsilon (AGPAT5)
3. Cytidine triphosphate + PA(18:0/18:2(9Z,12Z)) => Pyrophosphate + CDP-DG(18:0/18:2(9Z,12Z)); enzyme: Phosphatidate cytidylyltransferase 2 (CDS2)
4. CDP-DG(18:0/18:2(9Z,12Z)) + Glycerol 3-phosphate => PGP(18:0/18:2(9Z,12Z)) + Cytidine monophosphate; enzyme: CDP-diacylglycerol--glycerol-3-phosphate 3-phosphatidyltransferase, mitochondrial (PGS1)

References
PMID 16678169, PMID 21173190, PMID 22409430, PMID 18238778, PMID 16460752, PMID 24549054, PMID 7772607, PMID 14702039, PMID 17974005